AGORA2 Enterococcus faecium A17 Sv1: Squalene and cholesterol synthesis
Organism: Enterococcus faecium A17 Sv1
5 reactions and 5 genes.

reaction | equation | compartment | EC | gene rule | PMID
HMGCOAS: Hydroxymethylglutaryl CoA synthase | CoA + H+ + Hydroxymethylglutaryl-CoA <=> Acetoacetyl-CoA + Acetyl-CoA + H2O | cytosol | 2.3.3.10 | SI3_RS12090 | -
MEVK1c: Mevalonate Kinase (ATP) Cytosol | ATP + (R)-mevalonate => (R)-5-phosphonatomevalonate(3-) + ADP + H+ | cytosol | - | SI3_RS04250 | -
PMEVKc: Phosphomevalonate Kinase, Cytosol | (R)-5-phosphonatomevalonate(3-) + ATP => (R)-5-Diphosphomevalonate + ADP | cytosol | - | SI3_RS04240 | -
DPMVDc: Diphosphomevalonate Decarboxylase, Cytosol | (R)-5-Diphosphomevalonate + ATP => ADP + CO2 + Isopentenyl diphosphate + phosphate | cytosol | - | SI3_RS04245 | -
IPDDI: Isopentenyl-Diphosphate D-Isomerase | Isopentenyl diphosphate <=> Dimethylallyl diphosphate | cytosol | 5.3.3.2 | SI3_RS04235 | -

Genes: SI3_RS04245, SI3_RS12090, SI3_RS04235, SI3_RS04250, SI3_RS04240